A KEGG organism pathway
Organism: Pseudoxanthomonas suwonensis J1 (Prokaryotes > Bacteria > other Gammaproteobacteria > Pseudoxanthomonas)
Genes are placed on KEGG's reference pathway by orthology. The organism may not use every step.

[Reaction sequence 1]
(1) L-Aspartate => 4-Phospho-L-aspartate. ATP + L-Aspartate <=> ADP + 4-Phospho-L-aspartate (R00480, EC 2.7.2.4). Catalysed by bifunctional aspartokinase / homoserine dehydrogenase 1: WQ53_01165; bifunctional diaminopimelate decarboxylase / aspartate kinase: WQ53_12420.
(2) 4-Phospho-L-aspartate => L-Aspartate 4-semialdehyde. L-Aspartate 4-semialdehyde + Orthophosphate + NADP+ <=> 4-Phospho-L-aspartate + NADPH + H+ (R02291, EC 1.2.1.11). Catalysed by aspartate-semialdehyde dehydrogenase: WQ53_01725.
(3) L-Aspartate 4-semialdehyde <=> L-Homoserine. L-Homoserine + NAD+ <=> L-Aspartate 4-semialdehyde + NADH + H+ (R01773, EC 1.1.1.3). Catalysed by homoserine dehydrogenase: WQ53_12145; bifunctional aspartokinase / homoserine dehydrogenase 1: WQ53_01165. Alternatively: L-Homoserine + NADP+ <=> L-Aspartate 4-semialdehyde + NADPH + H+ (R01775, EC 1.1.1.3). Catalysed by homoserine dehydrogenase: WQ53_12145; bifunctional aspartokinase / homoserine dehydrogenase 1: WQ53_01165.
(4) L-Homoserine => O-Phospho-L-homoserine. ATP + L-Homoserine <=> ADP + O-Phospho-L-homoserine (R01771, EC 2.7.1.39). Catalysed by homoserine kinase: WQ53_01160.
(5) O-Phospho-L-homoserine => L-Threonine. O-Phospho-L-homoserine + H2O <=> L-Threonine + Orthophosphate (R01466, EC 4.2.3.1). Catalysed by threonine synthase: WQ53_01320, WQ53_01155.

[Reaction sequence 2]
(1) Glycine + Lipoylprotein <=> [Protein]-S8-aminomethyldihydrolipoyllysine + CO2 (R03425, EC 1.4.4.2). Catalysed by glycine cleavage system P protein (glycine dehydrogenase): WQ53_02790.
(2) [Protein]-S8-aminomethyldihydrolipoyllysine + Tetrahydrofolate <=> Dihydrolipoylprotein + 5,10-Methylenetetrahydrofolate + Ammonia (R04125, EC 2.1.2.10). Catalysed by glycine cleavage system T protein (aminomethyltransferase): gcvT (WQ53_04535).
(3) Dihydrolipoylprotein => Lipoylprotein. Dihydrolipoylprotein + NAD+ <=> Lipoylprotein + NADH + H+ (R03815, EC 1.8.1.4). Catalysed by dihydrolipoyl dehydrogenase: WQ53_14460, WQ53_06220.
(4) From the substrate of step 2: Glycine + Tetrahydrofolate => Ammonia + 5,10-Methylenetetrahydrofolate. Glycine + Tetrahydrofolate + NAD+ <=> 5,10-Methylenetetrahydrofolate + Ammonia + CO2 + NADH + H+ (R01221, EC 1.4.1.27). Catalysed by glycine cleavage system P protein (glycine dehydrogenase): WQ53_02790; dihydrolipoyl dehydrogenase: WQ53_14460, WQ53_06220; glycine cleavage system T protein (aminomethyltransferase): gcvT; glycine cleavage system H protein: WQ53_04530.

[Reaction sequence 3]
(1) L-Serine + L-Homocysteine => L-Cystathionine. L-Serine + L-Homocysteine <=> L-Cystathionine + H2O (R01290, EC 4.2.1.22). Catalysed by cystathionine beta-synthase: WQ53_11130.
(2) L-Cystathionine <=> L-Cysteine. L-Cystathionine + H2O <=> L-Cysteine + Ammonia + 2-Oxobutanoate (R01001, EC 4.4.1.1). Catalysed by cystathionine gamma-lyase: WQ53_11135.

[Reaction sequence 4 (genes listed for only part of it)]
(1) 3-Phospho-D-glycerate <=> 3-Phosphonooxypyruvate. 3-Phospho-D-glycerate + NAD+ <=> 3-Phosphonooxypyruvate + NADH + H+ (R01513, EC 1.1.1.95). Catalysed by D-3-phosphoglycerate dehydrogenase / 2-oxoglutarate reductase: WQ53_14340.
(2) 3-Phosphonooxypyruvate <=> O-Phospho-L-serine. O-Phospho-L-serine + 2-Oxoglutarate <=> 3-Phosphonooxypyruvate + L-Glutamate (R04173, EC 2.6.1.52). Catalysed by phosphoserine aminotransferase: WQ53_14820.
(3) O-Phospho-L-serine => L-Serine. Reaction R00582. No gene is listed for this step.

[Further reactions]
Glycine <=> L-Serine. 5,10-Methylenetetrahydrofolate + Glycine + H2O <=> Tetrahydrofolate + L-Serine (R00945, EC 2.1.2.1). Catalysed by glycine hydroxymethyltransferase: glyA (WQ53_11405).
L-Serine => Pyruvate. L-Serine <=> Pyruvate + Ammonia (R00220, EC 4.3.1.17, 4.3.1.19). Catalysed by L-serine dehydratase: WQ53_12155; threonine dehydratase: WQ53_05125, WQ53_08670.
Glycine <=> L-2-Amino-3-oxobutanoic acid. Acetyl-CoA + Glycine <=> CoA + L-2-Amino-3-oxobutanoic acid (R00371, EC 2.3.1.29). Catalysed by glycine C-acetyltransferase: WQ53_03525.
L-Threonine => 2-Oxobutanoate. L-Threonine <=> 2-Oxobutanoate + Ammonia (R00996, EC 4.3.1.19). Catalysed by threonine dehydratase: WQ53_05125, WQ53_08670.
L-Threonine => L-2-Amino-3-oxobutanoic acid. L-Threonine + NAD+ <=> L-2-Amino-3-oxobutanoic acid + NADH + H+ (R01465, EC 1.1.1.103). Catalysed by threonine 3-dehydrogenase: WQ53_03455.
L-Serine => L-Cysteine. L-Serine + Hydrogen sulfide <=> L-Cysteine + H2O (R00891, EC 4.2.1.22). Catalysed by cystathionine beta-synthase: WQ53_11130.
L-Serine => Phosphatidylserine. CDP-diacylglycerol + L-Serine <=> CMP + Phosphatidylserine (R01800, EC 2.7.8.8). Catalysed by CDP-diacylglycerol---serine O-phosphatidyltransferase: WQ53_11295, WQ53_01105.
L-Serine => L-Tryptophan. L-Serine + Indoleglycerol phosphate <=> L-Tryptophan + D-Glyceraldehyde 3-phosphate + H2O (R02722, EC 4.2.1.20). Catalysed by tryptophan synthase alpha chain: WQ53_01665; tryptophan synthase beta chain: WQ53_01670.
D-Glycerate <=> Hydroxypyruvate. D-Glycerate + NAD+ <=> Hydroxypyruvate + NADH + H+ (R01388, EC 1.1.1.81). Catalysed by glyoxylate/hydroxypyruvate/2-ketogluconate reductase: WQ53_01730.
D-Glycerate <=> Hydroxypyruvate. D-Glycerate + NADP+ <=> Hydroxypyruvate + NADPH + H+ (R01392, EC 1.1.1.79, 1.1.1.81). Catalysed by glyoxylate/hydroxypyruvate/2-ketogluconate reductase: WQ53_01730.
2-Phospho-D-glycerate <=> 3-Phospho-D-glycerate (R01518, EC 5.4.2.11). Catalysed by 2,3-bisphosphoglycerate-dependent phosphoglycerate mutase: gpmA (WQ53_01470).

This pathway is Glycine, serine and threonine metabolism - Pseudoxanthomonas suwonensis J1.
KEGG pathway psuw00260
Class: Metabolism > Amino acid metabolism

[Modules complete in this genome]
Cysteine biosynthesis, homocysteine + serine => cysteine (M00338)
Threonine biosynthesis, aspartate => homoserine => threonine (M00018)
Glycine cleavage system (M00621)
